Exopolysaccharide biosynthesis - Aeromonas hydrophila subsp. hydrophila AL09-71
KEGG pathway ahr00543
Organism: Aeromonas hydrophila subsp. hydrophila AL09-71 (Prokaryotes > Bacteria > other Gammaproteobacteria > Aeromonas)
Derived from the reference map by orthology, which does not show that the pathway is active here.
Class: Metabolism > Glycan biosynthesis and metabolism

## Genes
* V428_16030: UDP-phosphate N-acetylglucosaminyl 1-phosphate transferase [K02851; EC 2.7.8.33, 2.7.8.35]
* cysE (V428_01055): serine acetyltransferase [K00640; EC 2.3.1.30]
